A KEGG organism pathway
Organism: Aristophania vespae (Prokaryotes > Bacteria > Alphaproteobacteria > Aristophania)
Projected from a reference pathway through KEGG orthologs, so not all of it need apply to this organism.

## Reaction sequence 1
1. Malonyl-[acyl-carrier protein] => Malonyl-[acp] methyl ester. S-Adenosyl-L-methionine + Malonyl-[acyl-carrier protein] <=> S-Adenosyl-L-homocysteine + Malonyl-[acp] methyl ester (R09543, EC 2.1.1.197). Catalysed by malonyl-CoA O-methyltransferase: GT348_00605.
2. Malonyl-[acp] methyl ester => 3-Ketoglutaryl-[acp] methyl ester. Malonyl-[acp] methyl ester + Malonyl-[acyl-carrier protein] <=> 3-Ketoglutaryl-[acp] methyl ester + CO2 + Acyl-carrier protein (R10115, EC 2.3.1.179). Catalysed by 3-oxoacyl-[acyl-carrier-protein] synthase II: fabF (GT348_04355).
3. 3-Ketoglutaryl-[acp] methyl ester => 3-Hydroxyglutaryl-[acp] methyl ester. 3-Ketoglutaryl-[acp] methyl ester + NADPH + H+ <=> 3-Hydroxyglutaryl-[acp] methyl ester + NADP+ (R10116, EC 1.1.1.100). Catalysed by 3-oxoacyl-[acyl-carrier protein] reductase: fabG (GT348_04365).
4. 3-Hydroxyglutaryl-[acp] methyl ester => Enoylglutaryl-[acp] methyl ester. 3-Hydroxyglutaryl-[acp] methyl ester <=> Enoylglutaryl-[acp] methyl ester + H2O (R10117, EC 4.2.1.59). Catalysed by 3-hydroxyacyl-[acyl-carrier-protein] dehydratase: fabZ (GT348_02795).
5. Enoylglutaryl-[acp] methyl ester => Glutaryl-[acp] methyl ester. Enoylglutaryl-[acp] methyl ester + NADPH + H+ <=> Glutaryl-[acp] methyl ester + NADP+ (R10118, EC 1.3.1.10). Catalysed by enoyl-[acyl-carrier protein] reductase I: fabI (GT348_04575).
6. Glutaryl-[acp] methyl ester => 3-Ketopimeloyl-[acp] methyl ester. Glutaryl-[acp] methyl ester + Malonyl-[acyl-carrier protein] <=> 3-Ketopimeloyl-[acp] methyl ester + CO2 + Acyl-carrier protein (R10119, EC 2.3.1.179). Catalysed by 3-oxoacyl-[acyl-carrier-protein] synthase II: fabF.
7. 3-Ketopimeloyl-[acp] methyl ester => 3-Hydroxypimeloyl-[acp] methyl ester. 3-Ketopimeloyl-[acp] methyl ester + NADPH + H+ <=> 3-Hydroxypimeloyl-[acp] methyl ester + NADP+ (R10120, EC 1.1.1.100). Catalysed by 3-oxoacyl-[acyl-carrier protein] reductase: fabG.
8. 3-Hydroxypimeloyl-[acp] methyl ester => Enoylpimeloyl-[acp] methyl ester. 3-Hydroxypimeloyl-[acp] methyl ester <=> Enoylpimeloyl-[acp] methyl ester + H2O (R10121, EC 4.2.1.59). Catalysed by 3-hydroxyacyl-[acyl-carrier-protein] dehydratase: fabZ.
9. Enoylpimeloyl-[acp] methyl ester => Pimeloyl-[acyl-carrier protein] methyl ester. Enoylpimeloyl-[acp] methyl ester + NADPH + H+ <=> Pimeloyl-[acyl-carrier protein] methyl ester + NADP+ (R10122, EC 1.3.1.10). Catalysed by enoyl-[acyl-carrier protein] reductase I: fabI.
10. Pimeloyl-[acyl-carrier protein] methyl ester => Pimeloyl-[acyl-carrier protein]. Pimeloyl-[acyl-carrier protein] methyl ester + H2O <=> Pimeloyl-[acyl-carrier protein] + Methanol (R09725, EC 3.1.1.85). Catalysed by pimeloyl-[acyl-carrier protein] methyl ester esterase: GT348_00610.

## Reaction sequence 2
1. IMP => N6-(1,2-Dicarboxyethyl)-AMP. GTP + IMP + L-Aspartate <=> GDP + Orthophosphate + N6-(1,2-Dicarboxyethyl)-AMP (R01135, EC 6.3.4.4). Catalysed by adenylosuccinate synthase: GT348_00485.
2. N6-(1,2-Dicarboxyethyl)-AMP => AMP. N6-(1,2-Dicarboxyethyl)-AMP <=> Fumarate + AMP (R01083, EC 4.3.2.2). Catalysed by adenylosuccinate lyase: GT348_03670.
3. AMP => ADP. ATP + AMP <=> 2 ADP (R00127, EC 2.7.4.3). Catalysed by adenylate kinase: GT348_06190.
4. ADP => ATP. ATP + NDP <=> ADP + Nucleoside triphosphate (R00331, EC 2.7.4.6). Catalysed by nucleoside-diphosphate kinase: GT348_03230.

## Reaction sequence 3
1. Octanoyl-[acp] => [Lipoyl-carrier protein E2]-N6-octanoyl-L-lysine. Octanoyl-[acp] + Lipoyl-carrier protein E2 <=> [Lipoyl-carrier protein E2]-N6-octanoyl-L-lysine + Acyl-carrier protein (R12427, EC 2.3.1.181). Catalysed by lipoyl(octanoyl) transferase: lipB (GT348_04865).
2. [Lipoyl-carrier protein E2]-N6-octanoyl-L-lysine => Enzyme N6-(dihydrolipoyl)lysine. [Lipoyl-carrier protein E2]-N6-octanoyl-L-lysine + [Fe-S] cluster scaffold protein carrying a [4Fe-4S]2+ cluster + 2 S-Adenosyl-L-methionine + 2 Reduced [2Fe-2S] ferredoxin + 8 H+ <=> Enzyme N6-(dihydrolipoyl)lysine + [Fe-S] cluster scaffold protein + 2 Hydrogen sulfide + 4 Fe2+ + 2 L-Methionine + 2 5'-Deoxyadenosine + 2 Oxidized [2Fe-2S] ferredoxin (R12423, EC 2.8.1.8). Catalysed by lipoyl synthase: lipA (GT348_03605).
3. From the substrate of step 1: Octanoyl-[acp] => [Glycine cleavage system H]-N6-octanoyl-L-lysine. Octanoyl-[acp] + Glycine cleavage system H <=> [Glycine cleavage system H]-N6-octanoyl-L-lysine + Acyl-carrier protein (R12428, EC 2.3.1.181). Catalysed by lipoyl(octanoyl) transferase: lipB.
4. [Glycine cleavage system H]-N6-octanoyl-L-lysine => Dihydrolipoylprotein. [Glycine cleavage system H]-N6-octanoyl-L-lysine + [Fe-S] cluster scaffold protein carrying a [4Fe-4S]2+ cluster + 2 S-Adenosyl-L-methionine + 2 Reduced [2Fe-2S] ferredoxin + 8 H+ <=> Dihydrolipoylprotein + [Fe-S] cluster scaffold protein + 2 Hydrogen sulfide + 4 Fe2+ + 2 L-Methionine + 2 5'-Deoxyadenosine + 2 Oxidized [2Fe-2S] ferredoxin (R12424, EC 2.8.1.8). Catalysed by lipoyl synthase: lipA.

## Reaction sequence 4
1. L-Glutamate => gamma-L-Glutamyl-L-cysteine. ATP + L-Glutamate + L-Cysteine <=> ADP + Orthophosphate + gamma-L-Glutamyl-L-cysteine (R00894, EC 6.3.2.2). Catalysed by glutamate---cysteine ligase: GT348_04630.
2. gamma-L-Glutamyl-L-cysteine => Glutathione. ATP + gamma-L-Glutamyl-L-cysteine + Glycine <=> ADP + Orthophosphate + Glutathione (R00497, EC 6.3.2.3). Catalysed by glutathione synthase: gshB (GT348_02960).

## Reaction sequence 5 (genes listed for only part of it)
1. GTP => 2,5-Diamino-6-(5-phospho-D-ribosylamino)pyrimidin-4(3H)-one. GTP + 4 H2O <=> Formate + 2,5-Diamino-6-(5-phospho-D-ribosylamino)pyrimidin-4(3H)-one + 2 Orthophosphate (R00425, EC 3.5.4.25). Catalysed by 3,4-dihydroxy 2-butanone 4-phosphate synthase / GTP cyclohydrolase II: ribA (GT348_08130).
2. 2,5-Diamino-6-(5-phospho-D-ribosylamino)pyrimidin-4(3H)-one => 5-Amino-6-(5'-phosphoribosylamino)uracil. 2,5-Diamino-6-(5-phospho-D-ribosylamino)pyrimidin-4(3H)-one + H2O <=> 5-Amino-6-(5'-phosphoribosylamino)uracil + Ammonia (R03459, EC 3.5.4.26). Catalysed by diaminohydroxyphosphoribosylaminopyrimidine deaminase / 5-amino-6-(5-phosphoribosylamino)uracil reductase: ribD (GT348_08140).
3. 5-Amino-6-(5'-phosphoribosylamino)uracil => 5-Amino-6-(5'-phospho-D-ribitylamino)uracil. 5-Amino-6-(5'-phospho-D-ribitylamino)uracil + NADP+ <=> 5-Amino-6-(5'-phosphoribosylamino)uracil + NADPH + H+ (R03458, EC 1.1.1.193). Catalysed by diaminohydroxyphosphoribosylaminopyrimidine deaminase / 5-amino-6-(5-phosphoribosylamino)uracil reductase: ribD.
4. 5-Amino-6-(5'-phospho-D-ribitylamino)uracil => 5-Amino-6-(1-D-ribitylamino)uracil. Reaction R07280. No gene is listed for this step.
5. New starting compound: D-Ribulose 5-phosphate => L-3,4-Dihydroxybutan-2-one 4-phosphate. D-Ribulose 5-phosphate <=> L-3,4-Dihydroxybutan-2-one 4-phosphate + Formate (R07281, EC 4.1.99.12). Catalysed by 3,4-dihydroxy 2-butanone 4-phosphate synthase / GTP cyclohydrolase II: ribA.
6. 5-Amino-6-(1-D-ribitylamino)uracil + L-3,4-Dihydroxybutan-2-one 4-phosphate => 6,7-Dimethyl-8-(D-ribityl)lumazine. 5-Amino-6-(1-D-ribitylamino)uracil + L-3,4-Dihydroxybutan-2-one 4-phosphate <=> 6,7-Dimethyl-8-(D-ribityl)lumazine + 2 H2O + Orthophosphate (R04457, EC 2.5.1.78). Catalysed by 6,7-dimethyl-8-ribityllumazine synthase: GT348_08125.
7. 6,7-Dimethyl-8-(D-ribityl)lumazine => Riboflavin. 2 6,7-Dimethyl-8-(D-ribityl)lumazine <=> Riboflavin + 5-Amino-6-(1-D-ribitylamino)uracil (R00066, EC 2.5.1.9). Catalysed by riboflavin synthase: GT348_08135.
8. Riboflavin => FMN. ATP + Riboflavin <=> ADP + FMN (R00549, EC 2.7.1.26). Catalysed by riboflavin kinase / FMN adenylyltransferase: GT348_00300.
9. FMN => FAD. ATP + FMN <=> Diphosphate + FAD (R00161, EC 2.7.7.2). Catalysed by riboflavin kinase / FMN adenylyltransferase: GT348_00300.

## Reaction sequence 6 (genes listed for only part of it)
1. L-Glutamate => L-Glutamyl-tRNA(Glu). tRNA(Glu) + L-Glutamate + ATP <=> L-Glutamyl-tRNA(Glu) + Diphosphate + AMP (R05578, EC 6.1.1.17). Catalysed by glutamyl-tRNA synthetase: GT348_01620, GT348_02595.
2. L-Glutamyl-tRNA(Glu) => (S)-4-Amino-5-oxopentanoate. Reaction R04109. No gene is listed for this step.
3. (S)-4-Amino-5-oxopentanoate => 5-Aminolevulinate. Reaction R02272. No gene is listed for this step.
4. 5-Aminolevulinate => Porphobilinogen. 2 5-Aminolevulinate <=> Porphobilinogen + 2 H2O (R00036, EC 4.2.1.24). Catalysed by porphobilinogen synthase: hemB (GT348_03720).
5. Porphobilinogen => Hydroxymethylbilane. 4 Porphobilinogen + H2O <=> Hydroxymethylbilane + 4 Ammonia (R00084, EC 2.5.1.61). Catalysed by hydroxymethylbilane synthase: hemC (GT348_03065).
6. Hydroxymethylbilane => Uroporphyrinogen III. Hydroxymethylbilane <=> Uroporphyrinogen III + H2O (R03165, EC 4.2.1.75). Catalysed by uroporphyrinogen-III synthase: GT348_03070.
7. Uroporphyrinogen III => Coproporphyrinogen III. Uroporphyrinogen III <=> Coproporphyrinogen III + 4 CO2 (R03197, EC 4.1.1.37). Catalysed by uroporphyrinogen decarboxylase: GT348_08405.
8. Coproporphyrinogen III => Protoporphyrinogen IX. Coproporphyrinogen III + Oxygen <=> Protoporphyrinogen IX + 2 CO2 + 2 H2O (R03220, EC 1.3.3.3). Catalysed by coproporphyrinogen III oxidase: hemF (GT348_03115).
9. Protoporphyrinogen IX => Protoporphyrin. Protoporphyrinogen IX + 3 Acceptor <=> Protoporphyrin + 3 Reduced acceptor (R12605, EC 1.3.99.-). Catalysed by protoporphyrinogen IX oxidase: hemJ (GT348_08320).
10. Protoporphyrin => Heme. Protoporphyrin + Fe2+ <=> Heme + 2 H+ (R00310, EC 4.98.1.1). Catalysed by protoporphyrin/coproporphyrin ferrochelatase: GT348_06985.

## Reaction sequence 7 (genes listed for only part of it)
1. L-Glutamyl-tRNA(Glu) => (S)-4-Amino-5-oxopentanoate. Reaction R04109. No gene is listed for this step.
2. (S)-4-Amino-5-oxopentanoate => 5-Aminolevulinate. Reaction R02272. No gene is listed for this step.
3. 5-Aminolevulinate => Porphobilinogen. Reaction R00036 (hemB), as in step 4 of reaction sequence 6.
4. Porphobilinogen => Hydroxymethylbilane. Reaction R00084 (hemC), as in step 5 of reaction sequence 6.
5. Hydroxymethylbilane => Uroporphyrinogen III. Reaction R03165 (GT348_03070), as in step 6 of reaction sequence 6.
6. Uroporphyrinogen III => Precorrin 2. 2 S-Adenosyl-L-methionine + Uroporphyrinogen III <=> 2 S-Adenosyl-L-homocysteine + Precorrin 2 (R03194, EC 2.1.1.107). Catalysed by uroporphyrin-III C-methyltransferase / precorrin-2 dehydrogenase / sirohydrochlorin ferrochelatase: cobA (GT348_00240).
7. Precorrin 2 => Sirohydrochlorin. Precorrin 2 + NAD+ <=> Sirohydrochlorin + NADH + H+ (R03947, EC 1.3.1.76). Catalysed by uroporphyrin-III C-methyltransferase / precorrin-2 dehydrogenase / sirohydrochlorin ferrochelatase: cobA.
8. Sirohydrochlorin => Siroheme. Siroheme + 2 H+ <=> Fe2+ + Sirohydrochlorin (R02864, EC 4.99.1.4). Catalysed by uroporphyrin-III C-methyltransferase / precorrin-2 dehydrogenase / sirohydrochlorin ferrochelatase: cobA.

## Reaction sequence 8 (genes listed for only part of it)
1. D-Erythrose 4-phosphate <=> 4-Phospho-D-erythronate. Reaction R01825. No gene is listed for this step.
2. 4-Phospho-D-erythronate <=> 2-Oxo-3-hydroxy-4-phosphobutanoate. Reaction R04210. No gene is listed for this step.
3. 2-Oxo-3-hydroxy-4-phosphobutanoate <=> O-Phospho-4-hydroxy-L-threonine. O-Phospho-4-hydroxy-L-threonine + 2-Oxoglutarate <=> 2-Oxo-3-hydroxy-4-phosphobutanoate + L-Glutamate (R05085, EC 2.6.1.52). Catalysed by phosphoserine aminotransferase: GT348_00475.
4. O-Phospho-4-hydroxy-L-threonine => 2-Amino-3-oxo-4-phosphonooxybutyrate. O-Phospho-4-hydroxy-L-threonine + NAD+ <=> 2-Amino-3-oxo-4-phosphonooxybutyrate + NADH + H+ (R05681, EC 1.1.1.262). Catalysed by 4-hydroxythreonine-4-phosphate dehydrogenase: pdxA (GT348_03910).
5. 2-Amino-3-oxo-4-phosphonooxybutyrate => 3-Amino-2-oxopropyl phosphate. 2-Amino-3-oxo-4-phosphonooxybutyrate <=> 3-Amino-2-oxopropyl phosphate + CO2 (R07406, EC 1.1.1.262). Catalysed by 4-hydroxythreonine-4-phosphate dehydrogenase: pdxA.
6. 3-Amino-2-oxopropyl phosphate => Pyridoxine phosphate. 3-Amino-2-oxopropyl phosphate + 1-Deoxy-D-xylulose 5-phosphate <=> Pyridoxine phosphate + Orthophosphate + 2 H2O (R05838, EC 2.6.99.2). Catalysed by pyridoxine 5-phosphate synthase: GT348_03915.
7. Pyridoxine phosphate => Pyridoxal phosphate. Pyridoxine phosphate + Oxygen <=> Hydrogen peroxide + Pyridoxal phosphate (R00278, EC 1.4.3.5). Catalysed by pyridoxamine 5'-phosphate oxidase: pdxH (GT348_04580).

## Reaction sequence 9 (genes listed for only part of it)
1. Pimeloyl-[acyl-carrier protein] => 8-Amino-7-oxononanoate. Pimeloyl-[acyl-carrier protein] + L-Alanine <=> 8-Amino-7-oxononanoate + Acyl-carrier protein + CO2 (R10124, EC 2.3.1.47). Catalysed by 8-amino-7-oxononanoate synthase: GT348_00615.
2. New starting compound: Pimeloyl-CoA => 8-Amino-7-oxononanoate. Pimeloyl-CoA + L-Alanine <=> 8-Amino-7-oxononanoate + CoA + CO2 (R03210, EC 2.3.1.47). Catalysed by 8-amino-7-oxononanoate synthase: GT348_00615.
3. 8-Amino-7-oxononanoate => 7,8-Diaminononanoate. S-Adenosyl-L-methionine + 8-Amino-7-oxononanoate <=> S-Adenosyl-4-methylthio-2-oxobutanoate + 7,8-Diaminononanoate (R03231, EC 2.6.1.62). Catalysed by adenosylmethionine---8-amino-7-oxononanoate aminotransferase: GT348_00620.
4. 7,8-Diaminononanoate => Dethiobiotin. Reaction R03182. No gene is listed for this step.
5. Dethiobiotin => Biotin. Dethiobiotin + Sulfur donor + 2 S-Adenosyl-L-methionine + 2 e- + 2 H+ <=> Biotin + 2 L-Methionine + 2 5'-Deoxyadenosine (R01078, EC 2.8.1.6). Catalysed by biotin synthase: bioB (GT348_04390).

## Reaction sequence 10 (genes listed for only part of it)
1. UMP <=> UDP. ATP + UMP <=> ADP + UDP (R00158, EC 2.7.4.22). Catalysed by uridylate kinase: GT348_02750.
2. UDP <=> UTP. ATP + UDP <=> ADP + UTP (R00156, EC 2.7.4.6). Catalysed by nucleoside-diphosphate kinase: GT348_03230.
3. UTP => CTP. Reaction R00571 or R00573. No gene is listed for this step.
4. CTP <=> CDP. ATP + CDP <=> ADP + CTP (R00570, EC 2.7.4.6). Catalysed by nucleoside-diphosphate kinase: GT348_03230.

## Reaction sequence 11 (genes listed for only part of it)
1. Tetrahydrofolate => 5,10-Methylenetetrahydrofolate. 5,10-Methylenetetrahydrofolate + Glycine + H2O <=> Tetrahydrofolate + L-Serine (R00945, EC 2.1.2.1). Catalysed by glycine hydroxymethyltransferase: GT348_03740.
2. 5,10-Methylenetetrahydrofolate <=> 5,10-Methenyltetrahydrofolate. 5,10-Methylenetetrahydrofolate + NADP+ <=> 5,10-Methenyltetrahydrofolate + NADPH (R01220, EC 1.5.1.5). Catalysed by methylenetetrahydrofolate dehydrogenase (NADP+) / methenyltetrahydrofolate cyclohydrolase: folD (GT348_06625).
3. 5,10-Methenyltetrahydrofolate <=> 10-Formyltetrahydrofolate. 5,10-Methenyltetrahydrofolate + H2O <=> 10-Formyltetrahydrofolate + H+ (R01655, EC 3.5.4.9). Catalysed by methylenetetrahydrofolate dehydrogenase (NADP+) / methenyltetrahydrofolate cyclohydrolase: folD.
4. 10-Formyltetrahydrofolate => Tetrahydrofolate. Reaction R00943. No gene is listed for this step.

## Reaction sequence 12 (genes listed for only part of it)
1. L-Aspartate => Iminoaspartate. L-Aspartate + Oxygen <=> Iminoaspartate + Hydrogen peroxide (R00481, EC 1.4.3.16). Catalysed by L-aspartate oxidase: GT348_05815.
2. Iminoaspartate => Quinolinate. Reaction R04292. No gene is listed for this step.
3. Quinolinate => Nicotinate D-ribonucleotide. Reaction R03348. No gene is listed for this step.
4. Nicotinate D-ribonucleotide => Deamino-NAD+. ATP + Nicotinate D-ribonucleotide <=> Diphosphate + Deamino-NAD+ (R03005, EC 2.7.7.18). Catalysed by nicotinate-nucleotide adenylyltransferase: GT348_00130.
5. Deamino-NAD+ => NAD+. ATP + Deamino-NAD+ + L-Glutamine + H2O <=> AMP + Diphosphate + NAD+ + L-Glutamate (R00257, EC 6.3.5.1). Catalysed by NAD+ synthase (glutamine-hydrolysing): GT348_00070, GT348_08710.

## Reaction sequence 13 (genes listed for only part of it)
1. L-Valine <=> 3-Methyl-2-oxobutanoic acid. L-Valine + 2-Oxoglutarate <=> 3-Methyl-2-oxobutanoic acid + L-Glutamate (R01214, EC 2.6.1.42). Catalysed by branched-chain amino acid aminotransferase: GT348_01215.
2. 3-Methyl-2-oxobutanoic acid => 2-Dehydropantoate. 5,10-Methylenetetrahydrofolate + 3-Methyl-2-oxobutanoic acid + H2O <=> Tetrahydrofolate + 2-Dehydropantoate (R01226, EC 2.1.2.11). Catalysed by 3-methyl-2-oxobutanoate hydroxymethyltransferase: panB (GT348_08590).
3. 2-Dehydropantoate => (R)-Pantoate. Reaction R02472. No gene is listed for this step.
4. New starting compound: L-Aspartate => beta-Alanine. Reaction R00489. No gene is listed for this step.
5. (R)-Pantoate + beta-Alanine => Pantothenate. ATP + (R)-Pantoate + beta-Alanine <=> AMP + Diphosphate + Pantothenate (R02473, EC 6.3.2.1). Catalysed by pantoate--beta-alanine ligase: GT348_02325.

## Further reactions
Hydrogenobyrinate a,c diamide => Cob(II)yrinate a,c diamide. Hydrogenobyrinate a,c diamide + Cobalt ion + ATP + H2O <=> Cob(II)yrinate a,c diamide + Orthophosphate + ADP + H+ (R05227, EC 6.6.1.2). Catalysed by cobaltochelatase CobS: GT348_04885; cobaltochelatase CobT: GT348_04890.
4-Amino-5-hydroxymethyl-2-methylpyrimidine diphosphate + 2-(2-Carboxy-4-methylthiazol-5-yl)ethyl phosphate => Thiamin monophosphate. 4-Amino-5-hydroxymethyl-2-methylpyrimidine diphosphate + 2-(2-Carboxy-4-methylthiazol-5-yl)ethyl phosphate <=> Thiamin monophosphate + Diphosphate + CO2 (R10712, EC 2.5.1.3). Catalysed by thiamine-phosphate pyrophosphorylase: GT348_05605.
Thiamin monophosphate => Thiamin diphosphate. ATP + Thiamin monophosphate <=> ADP + Thiamin diphosphate (R00617, EC 2.7.4.16). Catalysed by thiamine-monophosphate kinase: thiL (GT348_04045).
Demethylmenaquinol => Menaquinol. Demethylmenaquinol + S-Adenosyl-L-methionine <=> Menaquinol + S-Adenosyl-L-homocysteine (R09736, EC 2.1.1.163). Catalysed by demethylmenaquinone methyltransferase / 2-methoxy-6-polyprenyl-1,4-benzoquinol methylase: ubiE (GT348_04175).
4-Hydroxybenzoate + all-trans-Polyprenyl diphosphate => 4-Hydroxy-3-polyprenylbenzoate. all-trans-Polyprenyl diphosphate + 4-Hydroxybenzoate <=> 4-Hydroxy-3-polyprenylbenzoate + Diphosphate (R05000, EC 2.5.1.39). Catalysed by 4-hydroxybenzoate polyprenyltransferase: ubiA (GT348_04640).
2-Polyprenyl-6-hydroxyphenol => 2-Polyprenyl-6-methoxyphenol. 2-Polyprenyl-6-hydroxyphenol + S-Adenosyl-L-methionine <=> 2-Polyprenyl-6-methoxyphenol + S-Adenosyl-L-homocysteine (R08769, EC 2.1.1.222). Catalysed by 2-polyprenyl-6-hydroxyphenyl methylase / 3-demethylubiquinone-9 3-methyltransferase: ubiG (GT348_04825).
2-Methoxy-6-all-trans-polyprenyl-1,4-benzoquinol => 5-Methoxy-2-methyl-3-(all-trans-polyprenyl)benzene-1,4-diol. S-Adenosyl-L-methionine + 2-Methoxy-6-all-trans-polyprenyl-1,4-benzoquinol <=> S-Adenosyl-L-homocysteine + 5-Methoxy-2-methyl-3-(all-trans-polyprenyl)benzene-1,4-diol (R09737, EC 2.1.1.201). Catalysed by demethylmenaquinone methyltransferase / 2-methoxy-6-polyprenyl-1,4-benzoquinol methylase: ubiE.
3-Demethylubiquinol => Ubiquinol. S-Adenosyl-L-methionine + 3-Demethylubiquinol <=> S-Adenosyl-L-homocysteine + Ubiquinol (R12657, EC 2.1.1.64). Catalysed by 2-polyprenyl-6-hydroxyphenyl methylase / 3-demethylubiquinone-9 3-methyltransferase: ubiG.
N1-(5-Phospho-alpha-D-ribosyl)-5,6-dimethylbenzimidazole => alpha-Ribazole. N1-(5-Phospho-alpha-D-ribosyl)-5,6-dimethylbenzimidazole + H2O <=> alpha-Ribazole + Orthophosphate (R04594, EC 3.1.3.73). Catalysed by alpha-ribazole phosphatase: GT348_08455.
Coproporphyrin III => Fe-coproporphyrin III. Fe-coproporphyrin III + 2 H+ <=> Coproporphyrin III + Fe2+ (R11329, EC 4.99.1.9). Catalysed by protoporphyrin/coproporphyrin ferrochelatase: GT348_06985.
Glycine => 5-Aminolevulinate. Succinyl-CoA + Glycine <=> 5-Aminolevulinate + CoA + CO2 (R00830, EC 2.3.1.37). Catalysed by 5-aminolevulinate synthase: hemA (GT348_01980).
7,8-Dihydroneopterin => 6-(Hydroxymethyl)-7,8-dihydropterin. 7,8-Dihydroneopterin <=> Glycolaldehyde + 6-(Hydroxymethyl)-7,8-dihydropterin (R03504, EC 4.1.2.25). Catalysed by dihydroneopterin aldolase / 2-amino-4-hydroxy-6-hydroxymethyldihydropteridine diphosphokinase: folK (GT348_07620).
6-(Hydroxymethyl)-7,8-dihydropterin => Dihydropteroate. 6-(Hydroxymethyl)-7,8-dihydropterin + 4-Aminobenzoate <=> Dihydropteroate + H2O (R03066, EC 2.5.1.15). Catalysed by dihydropteroate synthase: folP (GT348_07625).
6-Hydroxymethyl-7,8-dihydropterin diphosphate => Dihydropteroate. 6-Hydroxymethyl-7,8-dihydropterin diphosphate + 4-Aminobenzoate <=> Diphosphate + Dihydropteroate (R03067, EC 2.5.1.15). Catalysed by dihydropteroate synthase: folP.
D-Glucose 1-phosphate => UDP-glucose. UTP + D-Glucose 1-phosphate <=> Diphosphate + UDP-glucose (R00289, EC 2.7.7.9). Catalysed by UTP--glucose-1-phosphate uridylyltransferase: GT348_01875, GT348_04855.
D-4'-Phosphopantothenate => (R)-4'-Phosphopantothenoyl-L-cysteine. CTP + D-4'-Phosphopantothenate + L-Cysteine <=> CMP + Diphosphate + (R)-4'-Phosphopantothenoyl-L-cysteine (R04231, EC 6.3.2.5). Catalysed by phosphopantothenoylcysteine decarboxylase / phosphopantothenate---cysteine ligase: coaBC (GT348_04170).
(R)-4'-Phosphopantothenoyl-L-cysteine => Pantetheine 4'-phosphate. (R)-4'-Phosphopantothenoyl-L-cysteine <=> Pantetheine 4'-phosphate + CO2 (R03269, EC 4.1.1.36). Catalysed by phosphopantothenoylcysteine decarboxylase / phosphopantothenate---cysteine ligase: coaBC.
Pantetheine 4'-phosphate => Dephospho-CoA. ATP + Pantetheine 4'-phosphate <=> Diphosphate + Dephospho-CoA (R03035, EC 2.7.7.3). Catalysed by pantetheine-phosphate adenylyltransferase: coaD (GT348_07480).
L-Glutamine => Carbamoyl phosphate. 2 ATP + L-Glutamine + HCO3- + H2O <=> 2 ADP + Orthophosphate + L-Glutamate + Carbamoyl phosphate (R00575, EC 6.3.5.5). Catalysed by carbamoyl-phosphate synthase large subunit: carB (GT348_06010); carbamoyl-phosphate synthase small subunit: carA (GT348_06005).
Carbamoyl phosphate => N-Carbamoyl-L-aspartate. Carbamoyl phosphate + L-Aspartate <=> Orthophosphate + N-Carbamoyl-L-aspartate (R01397, EC 2.1.3.2). Catalysed by aspartate carbamoyltransferase catalytic subunit: GT348_01615.
N-Carbamoyl-L-aspartate => (S)-Dihydroorotate. (S)-Dihydroorotate + H2O <=> N-Carbamoyl-L-aspartate (R01993, EC 3.5.2.3). Catalysed by dihydroorotase: GT348_01610, GT348_04675.
Orotate + 5-Phospho-alpha-D-ribose 1-diphosphate => Orotidine 5'-phosphate. Orotidine 5'-phosphate + Diphosphate <=> Orotate + 5-Phospho-alpha-D-ribose 1-diphosphate (R01870, EC 2.4.2.10). Catalysed by orotate phosphoribosyltransferase: GT348_04545.
Orotidine 5'-phosphate => UMP. Orotidine 5'-phosphate <=> UMP + CO2 (R00965, EC 4.1.1.23). Catalysed by orotidine-5'-phosphate decarboxylase: pyrF (GT348_03890).
Dephospho-CoA => CoA. ATP + Dephospho-CoA <=> ADP + CoA (R00130, EC 2.7.1.24). Catalysed by dephospho-CoA kinase: GT348_04690.
Chorismate => 4-Amino-4-deoxychorismate. Chorismate + L-Glutamine <=> 4-Amino-4-deoxychorismate + L-Glutamate (R01716, EC 2.6.1.85). Catalysed by para-aminobenzoate synthetase component I: GT348_07490.
Heme => Heme O. Heme + H2O + trans,trans-Farnesyl diphosphate <=> Heme O + Diphosphate (R07411, EC 2.5.1.141). Catalysed by heme o synthase: GT348_02975.
GTP => 7,8-Dihydroneopterin 3'-triphosphate. GTP + H2O <=> 7,8-Dihydroneopterin 3'-triphosphate + Formate (R00424, EC 3.5.4.16). Catalysed by GTP cyclohydrolase IA: folE (GT348_07615).
7,8-Dihydroneopterin 3'-triphosphate => 6-Pyruvoyltetrahydropterin. 7,8-Dihydroneopterin 3'-triphosphate <=> 6-Pyruvoyltetrahydropterin + Triphosphate (R04286, EC 4.2.3.12). Catalysed by 6-pyruvoyltetrahydropterin/6-carboxytetrahydropterin synthase: GT348_07600.
4-Methyl-5-(2-phosphooxyethyl)thiazole + 4-Amino-5-hydroxymethyl-2-methylpyrimidine diphosphate => Thiamin monophosphate. 4-Amino-5-hydroxymethyl-2-methylpyrimidine diphosphate + 4-Methyl-5-(2-phosphooxyethyl)thiazole <=> Diphosphate + Thiamin monophosphate (R03223, EC 2.5.1.3). Catalysed by thiamine-phosphate pyrophosphorylase: GT348_05605.
NAD+ => NADP+. ATP + NAD+ <=> ADP + NADP+ (R00104, EC 2.7.1.23). Catalysed by NAD+ kinase: GT348_06440.
UDP-glucuronate <=> UDP-D-galacturonate (R01385, EC 5.1.3.6). Catalysed by UDP-glucuronate 4-epimerase: GT348_00165.
Enzyme N6-(dihydrolipoyl)lysine <=> Enzyme N6-(lipoyl)lysine. Enzyme N6-(dihydrolipoyl)lysine + NAD+ <=> Enzyme N6-(lipoyl)lysine + NADH + H+ (R07618, EC 1.8.1.4). Catalysed by dihydrolipoyl dehydrogenase: lpdA (GT348_03600).
L-Methionine => S-Adenosyl-L-methionine. Orthophosphate + Diphosphate + S-Adenosyl-L-methionine <=> ATP + L-Methionine + H2O (R00177, EC 2.5.1.6). Catalysed by S-adenosylmethionine synthetase: GT348_06950.
Nicotinamide => Nicotinate. Nicotinamide + H2O <=> Nicotinate + Ammonia (R01268, EC 3.5.1.19). Catalysed by nicotinamidase/pyrazinamidase: GT348_05355.
Nicotinate => Nicotinate D-ribonucleotide. Nicotinate D-ribonucleotide + Diphosphate + ADP + Orthophosphate <=> Nicotinate + 5-Phospho-alpha-D-ribose 1-diphosphate + ATP + H2O + H+ (R01724, EC 6.3.4.21). Catalysed by nicotinate phosphoribosyltransferase: GT348_02585.
L-Cysteine => [Enzyme]-S-sulfanylcysteine. [Enzyme]-cysteine + L-Cysteine <=> [Enzyme]-S-sulfanylcysteine + L-Alanine (R07460, EC 2.8.1.7). Catalysed by cysteine desulfurase: GT348_00790.

This pathway is Biosynthesis of cofactors - Aristophania vespae.
KEGG pathway bomb01240
Class: Pathway map

## Modules complete in this genome
Adenine ribonucleotide biosynthesis, IMP => ADP,ATP (M00049)
Glutathione biosynthesis, glutamate => glutathione (M00118)
Pimeloyl-ACP biosynthesis, BioC-BioH pathway, malonyl-ACP => pimeloyl-ACP (M00572)
Lipoic acid biosynthesis, plants and bacteria, octanoyl-ACP => dihydrolipoyl-E2/H (M00881)
